De Novo Triacylglycerol Biosynthesis TG(i-22:0/i-14:0/20:0) (SMP0042168, PW043072)

Organism: Homo sapiens
Category: Metabolite Pathway / Metabolic

Summary:
A triglyceride (TG, triacylglycerol, TAG, or triacylglyceride) is an ester derived from glycerol and three fatty acids. Triglycerides are the main constituents of body fat in humans and other animals, as well as vegetable fat. They are also present in the blood to enable the bidirectional transference of adipose fat and blood glucose from the liver, and are a major component of human skin oils. (Wikipedia) De novo biosynthesis of triglycerides is also known as the phosphatidic acid pathway, and it is mainly associated with the liver and adipose tissue. All membrane-localized enzymes are coloured dark green in the image. First, dihydroxyacetone phosphate (or glycerone phosphate) from glycolysis is used by the cytosolic enzyme glycerol-3-phosphate dehydrogenase [NAD(+)] to synthesize sn-glycerol 3-phosphate. Second, the mitochondrial outer membrane enzyme glycerol-3-phosphate acyltransferase esterifies an acyl-group to the sn-1 position of sn-glycerol 3-phosphate to form 1-acyl-sn-glycerol 3-phosphate (lysophosphatidic acid or LPA). The next three steps are localized to the endoplasmic reticulum membrane. The enzyme 1-acyl-sn-glycerol-3-phosphate acyltransferase converts LPA into phosphatidic acid (1,2-diacyl-sn-glycerol 3-phosphate) by esterifying an acyl-group to the sn-2 position of the glycerol backbone. Next, magnesium-dependent phosphatidate phosphatase catalyzes the conversion of phosphatidic acid into diacylglycerol. Last, the enzyme diacylglycerol O-acyltransferase synthesizes triacylglycerol from diacylglycerol and a fatty acyl-CoA.

Reactions:
1. NADH + Dihydroxyacetone phosphate + Hydrogen Ion => NAD + Glycerol 3-phosphate; catalyst: Glycerol-3-phosphate dehydrogenase [NAD(+)], cytoplasmic (GPD1)
2. Isodocosanoyl-CoA + Glycerol 3-phosphate => Coenzyme A + LPA(i-22:0/0:0); catalyst: Glycerol-3-phosphate acyltransferase 1, mitochondrial (GPAM)
3. LPA(i-22:0/0:0) + Isotetradecanoyl-CoA => Coenzyme A + PA(i-22:0/i-14:0); catalyst: 1-acyl-sn-glycerol-3-phosphate acyltransferase alpha (AGPAT1)
4. Water + PA(i-22:0/i-14:0) => DG(i-22:0/i-14:0/0:0) + Phosphate; catalyst: Phosphatidate phosphatase LPIN1 (LPIN1)
5. Eicosanoyl-CoA + DG(i-22:0/i-14:0/0:0) => TG(i-22:0/i-14:0/20:0) + Coenzyme A; catalyst: Diacylglycerol O-acyltransferase 1 (DGAT1)

Linked pathways:
Glycolysis via Dihydroxyacetone phosphate

Proteins:
Glycerol-3-phosphate acyltransferase 1, mitochondrial (GPAM, Q9HCL2); Glycerol-3-phosphate dehydrogenase [NAD(+)], cytoplasmic (GPD1, P21695); 1-acyl-sn-glycerol-3-phosphate acyltransferase alpha (AGPAT1, Q99943); Diacylglycerol O-acyltransferase 1 (DGAT1, O75907); Phosphatidate phosphatase LPIN1 (LPIN1, Q14693)

Metabolites:
Coenzyme A; DG(i-22:0/i-14:0/0:0); Dihydroxyacetone phosphate; Eicosanoyl-CoA; Glycerol 3-phosphate; Hydrogen Ion; Isodocosanoyl-CoA; Isotetradecanoyl-CoA; LPA(i-22:0/0:0); NAD; NADH; PA(i-22:0/i-14:0); Phosphate; TG(i-22:0/i-14:0/20:0); Water

References:
PMID 18238778, PMID 21873652, PMID 16214399, PMID 8944226, PMID 24549054, PMID 7772607, PMID 14702039, PMID 17974005